AGORA2 Streptococcus pneumoniae GA17371, a genome-scale metabolic model of Streptococcus pneumoniae GA17371: subsystems with one or two reactions

Benzoate degradation
1. 4-oxalocrotonate tautomerase (2HMCOXT), EC 5.3.2.6
   2-Hydroxymuconate <-> 4-Oxalocrotonate  (cytosol)
   Genes: SPAR45_RS08930

Fatty acid oxidation
1. Acetyl Coenzyme A Acp Transacylase (ACOATA), EC 2.3.1.38
   acyl carrier protein + Acetyl-CoA <-> Acetyl-ACP + CoA  (cytosol)
   Genes: SPAR45_RS05780 and SPAR45_RS05755
2. Malonyl Coenzyme A-Acp Transacylase (MCOATA), EC 2.3.1.85
   acyl carrier protein + Malonyl-CoA <-> CoA + Malonyl-[acyl-carrier protein]  (cytosol)
   Genes: SPAR45_RS05770

Ascorbate and aldarate metabolism
1. L-ascorbate 6-phosphate lactonase (ASCBPL), EC 3.1.1.-
   L-ascorbate-6-phosphate + H2O -> 3-keto-L-gulonate-6-phosphate + H+  (cytosol)
   Genes: SPAR45_RS13160

Biotin metabolism
1. biotin-carboxyl-carrier-protein:carbon-dioxide ligase (ADP-forming) (BTNCLi)
   Holocarboxylase (biotin covalent bound to Lys residue of apoC) + ATP + Bicarbonate -> ADP + Carboxybiotin-carboxyl-carrier protein + H+ + phosphate  (cytosol)
   Genes: SPAR45_RS05795 and SPAR45_RS05785 and unknown gene and SPAR45_RS12295

Drug metabolism
1. Cytidine Deaminase (Gemcitabine) (DFDCYTDD)
   Gemcitabine + H2O + H+ -> 2,2-Difluorodeoxyuridine + Ammonium  (cytosol)
   Genes: 760786.3.833.peg
2. B-Galactosidase (Lactulose), Extracellular (GALASE_LACTLe)
   H2O + Lactulose -> D-Fructose + D-Galactose  (extracellular space)
   Genes: 760786.3.642_8.peg

Citric acid cycle
1. fumarate reductase (FRD3), EC 1.3.99.1
   2-Demethylmenaquinol 8 + Fumarate -> 2-Demethylmenaquinone 8 + Succinate  (cytosol)

Nucleotide sugar metabolism
1. Glucose-1-Phosphate Thymidylyltransferase (G1PTT), EC 2.7.7.24
   dTTP + D-Glucose 1-phosphate + H+ -> dTDP-glucose(2-) + Diphosphate  (cytosol)
   Genes: SPAR45_RS05530
2. DTDPglucose 4, 6-Dehydratase (TDPGDH), EC 4.2.1.46
   dTDP-glucose(2-) -> dTDP-4-dehydro-6-deoxy-alpha-D-glucose(2-) + H2O  (cytosol)
   Genes: SPAR45_RS05540

Lipopolysaccharide biosynthesis
1. Glucosyltransferase IV, reversible (GLCTR4r), EC 2.4.1.-
   phosphate + Sucrose <-> D-Fructose + D-Glucose 1-phosphate  (cytosol)
   Genes: SPAR45_RS12260
2. dTDP-4-dehydrorhamnose reductase, reversible (TDPDRRr), EC 1.1.1.133
   dTDP-4-dehydro-6-deoxy-L-mannose(2-) + H+ + NADPH <-> dTDP-L-rhamnose + NADP+  (cytosol)
   Genes: SPAR45_RS05545

tRNA Charging
1. glutamyl-tRNA reductase (GLUTRR), EC 1.2.1.70
   L-Glutamyl-tRNA(Glu) + H+ + NADPH -> L-Glutamate 1-semialdehyde + NADP+ + tRNA (Glu)  (cytosol)
2. Glutamyl-tRNA synthetase (GLUTRS), EC 6.1.1.17
   ATP + L-glutamate + tRNA (Glu) -> AMP + L-Glutamyl-tRNA(Glu) + Diphosphate  (cytosol)
   Genes: SPAR45_RS13390

Miscellaneous
1. Carboxylic Acid Dissociation (H2CO3D), EC 4.2.1.1
   CO2 + H2O <-> H+ + Bicarbonate  (cytosol)
   Genes: SPAR45_RS03920

Biosynthesis of siderophore group nonribosomal peptides
1. isochorismatase (ICHORT), EC 3.3.2.1
   H2O + Isochorismate -> 2,3-Dihydro-2,3-dihydroxybenzoate + Pyruvate  (cytosol)
   Genes: SPAR45_RS11625

Propanoate metabolism
1. 2-Oxobutanoate formate lyase (OBTFL), EC 2.3.1.54
   2-Oxobutanoate + CoA -> Formate + Propanoyl-CoA  (cytosol)
   Genes: SPAR45_RS05945
2. Propionate kinase (PPAKr), EC 2.7.2.1
   ADP + Propanoyl phosphate <-> ATP + Propionate  (cytosol)
   Genes: SPAR45_RS13220

Glyoxylate and dicarboxylate metabolism
1. Phosphoglycolate Phosphatase (PGLYCP), EC 3.1.3.18
   2-phosphonatoglycolate(3-) + H2O -> glycolate + phosphate  (cytosol)
   Genes: SPAR45_RS04275

Oxidative phosphorylation
1. Inorganic Diphosphatase (PPA), EC 3.6.1.1
   H2O + Diphosphate -> H+ + 2 phosphate  (cytosol)
   Genes: SPAR45_RS08065

ROS detoxification
1. Superoxide Dismutase (SPODM), EC 1.15.1.1
   2 H+ + 2 superoxide -> Hydrogen peroxide + O2  (cytosol)
   Genes: SPAR45_RS07245
2. hydrogen peroxide reductase (thioredoxin) (THIORDXi), EC 1.11.1.7
   Hydrogen peroxide + Reduced thioredoxin -> 2 H2O + Oxidized thioredoxin  (cytosol)
   Genes: SPAR45_RS11685

Others
1. Peptide-methionine thioredoxin-disulfide S-oxidoreductase (TRDOXOX)
   H2O + Peptide-L-methionine + Oxidized thioredoxin <-> Peptide-L-methionine (R)-S-oxide + Reduced thioredoxin  (cytosol)
   Genes: SPAR45_RS06795 or SPAR45_RS09655

Sulfur metabolism
1. Thioredoxin reductase (EC 1.8.1.9) (TRDRr)
   H+ + NADPH + Oxidized thioredoxin <-> NADP+ + Reduced thioredoxin  (cytosol)
   Genes: SPAR45_RS08220 or SPAR45_RS10095

Methane metabolism
1. D-Xylulose-5-phosphate:formaldehyde glycolaldehydetransferase (X5PGAT)
   formaldehyde + D-xylulose 5-phosphate(2-) <-> glycerone + Glyceraldehyde 3-phosphate  (cytosol)

Unassigned
1. ATP:(R)-Glycerate 3-Phosphotransferase Ec:2.7.1.31 (r0339)
   ATP + D-glycerate -> 3-Phospho-D-glycerate + ADP + H+  (cytosol)
   Genes: SPAR45_RS06355 or SPAR45_RS04680